O_splanchnicus (behzadk/ParaGEM): Transport, Inner Membrane
Organism: an organism or community that the file does not name
93 reactions and 28 genes.
The model file names no subsystems; reactions are grouped by the subsystem or pathway that their identifiers have in BiGG, VMH, KEGG or MetaCyc, so a group may be only a fragment of its pathway.

1. 1,4-alpha-D-glucan transport via ABC system (periplasm)
   ATP [cytosol] + H2O [cytosol] + 1,4-alpha-D-glucan [periplasm] → 1,4-alpha-D-glucan [cytosol] + ADP [cytosol] + H+ [cytosol] + Phosphate [cytosol]

2. 2-Acyl-sn-glycero-3-phosphoethanolamine (n-C12:0) transporter via facilitated diffusion (periplasm)
   2-Acyl-sn-glycero-3-phosphoethanolamine (n-C12:0) [periplasm] → 2-Acyl-sn-glycero-3-phosphoethanolamine (n-C12:0) [cytosol]

3. 2-Acyl-sn-glycero-3-phosphoethanolamine (n-C14:0) transporter via facilitated diffusion (periplasm)
   2-Acyl-sn-glycero-3-phosphoethanolamine (n-C14:0) [periplasm] → 2-Acyl-sn-glycero-3-phosphoethanolamine (n-C14:0) [cytosol]

4. 2-Acyl-sn-glycero-3-phosphoethanolamine (n-C14:1) transporter via facilitated diffusion (periplasm)
   2-Acyl-sn-glycero-3-phosphoethanolamine (n-C14:1) [periplasm] → 2-Acyl-sn-glycero-3-phosphoethanolamine (n-C14:1) [cytosol]

5. 2-Acyl-sn-glycero-3-phosphoethanolamine (n-C16:0) transporter via facilitated diffusion (periplasm)
   2-Acyl-sn-glycero-3-phosphoethanolamine (n-C16:0) [periplasm] → 2-Acyl-sn-glycero-3-phosphoethanolamine (n-C16:0) [cytosol]

6. 2-Acyl-sn-glycero-3-phosphoethanolamine (n-C16:1) transporter via facilitated diffusion (periplasm)
   2-Acyl-sn-glycero-3-phosphoethanolamine (n-C16:1) [periplasm] → 2-Acyl-sn-glycero-3-phosphoethanolamine (n-C16:1) [cytosol]

7. 2-Acyl-sn-glycero-3-phosphoethanolamine (n-C18:0) transporter via facilitated diffusion (periplasm)
   2-Acyl-sn-glycero-3-phosphoethanolamine (n-C18:0) [periplasm] → 2-Acyl-sn-glycero-3-phosphoethanolamine (n-C18:0) [cytosol]

8. 2-Acyl-sn-glycero-3-phosphoethanolamine (n-C18:1) transporter via facilitated diffusion (periplasm)
   2-Acyl-sn-glycero-3-phosphoethanolamine (n-C18:1) [periplasm] → 2-Acyl-sn-glycero-3-phosphoethanolamine (n-C18:1) [cytosol]

9. 2-Acyl-sn-glycero-3-phosphoglycerol (n-C12:0) transporter via facilitated diffusion (periplasm)
   2-Acyl-sn-glycero-3-phosphoglycerol (n-C12:0) [periplasm] → 2-Acyl-sn-glycero-3-phosphoglycerol (n-C12:0) [cytosol]

10. 2-Acyl-sn-glycero-3-phosphoglycerol (n-C14:0) transporter via facilitated diffusion (periplasm)
   2-Acyl-sn-glycero-3-phosphoglycerol (n-C14:0) [periplasm] → 2-Acyl-sn-glycero-3-phosphoglycerol (n-C14:0) [cytosol]

11. 2-Acyl-sn-glycero-3-phosphoglycerol (n-C14:1) transporter via facilitated diffusion (periplasm)
   2-Acyl-sn-glycero-3-phosphoglycerol (n-C14:1) [periplasm] → 2-Acyl-sn-glycero-3-phosphoglycerol (n-C14:1) [cytosol]

12. 2-Acyl-sn-glycero-3-phosphoglycerol (n-C16:0) transporter via facilitated diffusion (periplasm)
   2-Acyl-sn-glycero-3-phosphoglycerol (n-C16:0) [periplasm] → 2-Acyl-sn-glycero-3-phosphoglycerol (n-C16:0) [cytosol]

13. 2-Acyl-sn-glycero-3-phosphoglycerol (n-C16:1) transporter via facilitated diffusion (periplasm)
   2-Acyl-sn-glycero-3-phosphoglycerol (n-C16:1) [periplasm] → 2-Acyl-sn-glycero-3-phosphoglycerol (n-C16:1) [cytosol]

14. 2-Acyl-sn-glycero-3-phosphoglycerol (n-C18:0) transporter via facilitated diffusion (periplasm)
   2-Acyl-sn-glycero-3-phosphoglycerol (n-C18:0) [periplasm] → 2-Acyl-sn-glycero-3-phosphoglycerol (n-C18:0) [cytosol]

15. 2-Acyl-sn-glycero-3-phosphoglycerol (n-C18:1) transporter via facilitated diffusion (periplasm)
   2-Acyl-sn-glycero-3-phosphoglycerol (n-C18:1) [periplasm] → 2-Acyl-sn-glycero-3-phosphoglycerol (n-C18:1) [cytosol]

16. Na+/Isovalerate symport (periplasm)
   Sodium [periplasm] + 3-Methylbutanoic acid [periplasm] → Sodium [cytosol] + 3-Methylbutanoic acid [cytosol]

17. 4 hydroxyphenylacetate transport in via proton symport periplasm
   H+ [periplasm] + 4-Hydroxyphenylacetate [periplasm] → H+ [cytosol] + 4-Hydroxyphenylacetate [cytosol]
   Genes: ADY31618_1

18. 4-hydroxy-L-threonine transport
   H+ [periplasm] + 4-Hydroxy-L-threonine [periplasm] ⇌ 4-Hydroxy-L-threonine [cytosol] + H+ [cytosol]

19. Acetate transport out via proton symport (periplasm)
   Acetate [cytosol] + H+ [cytosol] → Acetate [periplasm] + H+ [periplasm]

20. Arginine/agmatine antiport (periplasm)
   Agmatine [cytosol] + L-Arginine [periplasm] ⇌ L-Arginine [cytosol] + Agmatine [periplasm]

21. L-asparagine reversible transport via proton symport (periplasm)
   L-Asparagine [periplasm] + H+ [periplasm] ⇌ L-Asparagine [cytosol] + H+ [cytosol]

22. L-asparate transport via proton symport (3 H) (periplasm)
   L-Aspartate [periplasm] + 3 H+ [periplasm] → L-Aspartate [cytosol] + 3 H+ [cytosol]
   Genes: ADY31746_1

23. Butyrate transport via sodium symport (periplasm)
   Butyrate (n-C4:0) [periplasm] + Sodium [periplasm] → Butyrate (n-C4:0) [cytosol] + Sodium [cytosol]

24. Cadmium (Cd+2) transport out via proton antiport (periplasm)
   Cadmium [cytosol] + H+ [periplasm] + Potassium [periplasm] → H+ [cytosol] + Potassium [cytosol] + Cadmium [periplasm]
   Genes: ADY32079_1 and ADY32920_1 and ADY33509_1 and ADY33777_1

25. CO2 transporter via diffusion (periplasm)
   CO2 [periplasm] ⇌ CO2 [cytosol]
   Genes: none (spontaneous)

26. Cobalt transport out via proton antiporter (periplasm)
   Co2+ [cytosol] + H+ [periplasm] + Potassium [periplasm] → H+ [cytosol] + Potassium [cytosol] + Co2+ [periplasm]
   Genes: ADY32079_1 and ADY32920_1 and ADY33509_1 and ADY33777_1

27. L-cysteine export via facilitated transport
   L-Cysteine [cytosol] → L-Cysteine [periplasm]
   Genes: ADY34402_1

28. Ethanol reversible transport via diffusion (periplasm)
   Ethanol [periplasm] ⇌ Ethanol [cytosol]
   Genes: none (spontaneous)

29. Iron (III) transport via ABC system (GTP) (periplasm)
   GTP [cytosol] + H2O [cytosol] + Fe3+ [periplasm] → Fe3+ [cytosol] + GDP [cytosol] + H+ [cytosol] + Phosphate [cytosol]
   Genes: ADY33839_1

30. Enterochelin transport2 via ABC system periplasm
   ATP [cytosol] + Enterochelin [cytosol] + H2O [cytosol] → ADP [cytosol] + H+ [cytosol] + Phosphate [cytosol] + Enterochelin [periplasm]
   Genes: ADY31463_1

31. Fumarate transport via proton symport (3 H) (periplasm)
   Fumarate [periplasm] + 3 H+ [periplasm] → Fumarate [cytosol] + 3 H+ [cytosol]
   Genes: ADY31746_1

32. Succinate:fumarate antiporter (periplasm)
   Succinate [cytosol] + Fumarate [periplasm] ⇌ Fumarate [cytosol] + Succinate [periplasm]
   Genes: ADY31746_1

33. Succintate transport via proton symport (3 H) (periplasm)
   3 H+ [periplasm] + Succinate [periplasm] → 3 H+ [cytosol] + Succinate [cytosol]
   Genes: ADY31746_1

34. Succinate transport out via proton antiport (periplasm)
   Succinate [cytosol] + H+ [periplasm] → H+ [cytosol] + Succinate [periplasm]

35. D-glucuronate transport via proton symport, reversible (periplasm)
   D-Glucuronate [periplasm] + H+ [periplasm] ⇌ D-Glucuronate [cytosol] + H+ [cytosol]

36. 4-aminobutyrate/glutamate antiport (periplasm)
   4-Aminobutanoate [cytosol] + L-Glutamate [periplasm] ⇌ L-Glutamate [cytosol] + 4-Aminobutanoate [periplasm]
   Genes: ADY32103_1

37. Na+/glutamate symport (periplasm)
   L-Glutamate [periplasm] + Sodium [periplasm] → L-Glutamate [cytosol] + Sodium [cytosol]

38. Glycerol-3-phosphate : phosphate antiporter (periplasm)
   Phosphate [cytosol] + Glycerol 3-phosphate [periplasm] → Glycerol 3-phosphate [cytosol] + Phosphate [periplasm]
   Genes: ADY34289_1

39. Guanine transport via diffusion (periplasm)
   Guanine [periplasm] ⇌ Guanine [cytosol]

40. H2O transport via diffusion (periplasm)
   H2O [periplasm] ⇌ H2O [cytosol]
   Genes: ADY32175_1 (can also be spontaneous)

41. Hydrogen transport diffusion (periplasm)
   H2 [periplasm] ⇌ H2 [cytosol]
   Genes: none (spontaneous)

42. Indole transport via proton symport, irreversible (periplasm)
   H+ [cytosol] + Indole [cytosol] → H+ [periplasm] + Indole [periplasm]
   Genes: ADY31653_1 or (ADY33229_1 and ADY33230_1) or (ADY33229_1 and ADY33230_1 and ADY33773_1) or (ADY33230_1 and ADY33233_1 and ADY33773_1)

43. Na+/myo-inositol symporter (periplasm)
   Myo-Inositol [periplasm] + Sodium [periplasm] → Myo-Inositol [cytosol] + Sodium [cytosol]
   Genes: ADY33091_1

44. KDO(2)-lipid IV A transport via ABC system (periplasm)
   ATP [cytosol] + H2O [cytosol] + KDO(2)-lipid IV(A) [cytosol] → ADP [cytosol] + H+ [cytosol] + Phosphate [cytosol] + KDO(2)-lipid IV(A) [periplasm]
   Genes: ADY31988_1 or ADY32938_1

45. L-alanyl-L-glutamate transport in via proton symport (periplasm)
   L-alanine-L-glutamate [periplasm] + H+ [periplasm] → L-alanine-L-glutamate [cytosol] + H+ [cytosol]
   Genes: ADY32083_1 or ADY32084_1

46. L-lysine transport in via proton symport (periplasm)
   H+ [periplasm] + L-Lysine [periplasm] → H+ [cytosol] + L-Lysine [cytosol]

47. Malate transport via proton symport (3 H) (periplasm)
   3 H+ [periplasm] + L-Malate [periplasm] → 3 H+ [cytosol] + L-Malate [cytosol]
   Genes: ADY31746_1

48. Melibiose transport in via antiport (periplasm)
   Melibiose [cytosol] + H+ [periplasm] → H+ [cytosol] + Melibiose [periplasm]
   Genes: ADY32281_1

49. Methanol reversible transport via diffusion (periplasm)
   Methanol [periplasm] ⇌ Methanol [cytosol]
   Genes: none (spontaneous)

50. L-methionine S-oxide transport via ABC system (periplasm)
   ATP [cytosol] + H2O [cytosol] + L-Methionine Sulfoxide [periplasm] → ADP [cytosol] + H+ [cytosol] + L-Methionine Sulfoxide [cytosol] + Phosphate [cytosol]

51. L-methionine R-oxide transport via ABC system (periplasm)
   ATP [cytosol] + H2O [cytosol] + L-methionine-R-sulfoxide [periplasm] → ADP [cytosol] + H+ [cytosol] + L-methionine-R-sulfoxide [cytosol] + Phosphate [cytosol]

52. Nickel transport out via antiport (periplasm)
   Nickel [cytosol] + H+ [periplasm] + Potassium [periplasm] → H+ [cytosol] + Potassium [cytosol] + Nickel [periplasm]
   Genes: ADY32079_1 and ADY32920_1 and ADY33509_1 and ADY33777_1

53. Phosphatidate transport via ABC system (n-C12:0, periplasm)
   ATP [cytosol] + H2O [cytosol] + 1,2-didodecanoyl-sn-glycerol 3-phosphate [cytosol] → ADP [cytosol] + H+ [cytosol] + Phosphate [cytosol] + 1,2-didodecanoyl-sn-glycerol 3-phosphate [periplasm]
   Genes: ADY31988_1 or ADY32938_1

54. Phosphatidate transport via ABC system (n-C14:0, periplasm)
   ATP [cytosol] + H2O [cytosol] + 1,2-ditetradecanoyl-sn-glycerol 3-phosphate [cytosol] → ADP [cytosol] + H+ [cytosol] + Phosphate [cytosol] + 1,2-ditetradecanoyl-sn-glycerol 3-phosphate [periplasm]
   Genes: ADY31988_1 or ADY32938_1

55. Phosphatidate transport via ABC system (n-C14:1, periplasm)
   ATP [cytosol] + H2O [cytosol] + 1,2-ditetradec-7-enoyl-sn-glycerol 3-phosphate [cytosol] → ADP [cytosol] + H+ [cytosol] + Phosphate [cytosol] + 1,2-ditetradec-7-enoyl-sn-glycerol 3-phosphate [periplasm]
   Genes: ADY31988_1 or ADY32938_1

56. Phosphatidate transport via ABC system (n-C16:0, periplasm)
   ATP [cytosol] + H2O [cytosol] + 1,2-dihexadecanoyl-sn-glycerol 3-phosphate [cytosol] → ADP [cytosol] + H+ [cytosol] + Phosphate [cytosol] + 1,2-dihexadecanoyl-sn-glycerol 3-phosphate [periplasm]
   Genes: ADY31988_1 or ADY32938_1

57. Phosphatidate transport via ABC system (n-C16:1, periplasm)
   ATP [cytosol] + H2O [cytosol] + 1,2-dihexadec-9-enoyl-sn-glycerol 3-phosphate [cytosol] → ADP [cytosol] + H+ [cytosol] + Phosphate [cytosol] + 1,2-dihexadec-9-enoyl-sn-glycerol 3-phosphate [periplasm]
   Genes: ADY31988_1 or ADY32938_1

58. Phosphatidate transport via ABC system (n-C18:0, periplasm)
   ATP [cytosol] + H2O [cytosol] + 1,2-dioctadecanoyl-sn-glycerol 3-phosphate [cytosol] → ADP [cytosol] + H+ [cytosol] + Phosphate [cytosol] + 1,2-dioctadecanoyl-sn-glycerol 3-phosphate [periplasm]
   Genes: ADY31988_1 or ADY32938_1

59. Phosphatidate transport via ABC system (n-C18:1, periplasm)
   ATP [cytosol] + H2O [cytosol] + 1,2-dioctadec-11-enoyl-sn-glycerol 3-phosphate [cytosol] → ADP [cytosol] + H+ [cytosol] + Phosphate [cytosol] + 1,2-dioctadec-11-enoyl-sn-glycerol 3-phosphate [periplasm]
   Genes: ADY31988_1 or ADY32938_1

60. Phosphatidylethanolamine transport via ABC system (n-C12:0, periplasm)
   ATP [cytosol] + H2O [cytosol] + Phosphatidylethanolamine (didodecanoyl, n-C12:0) [cytosol] → ADP [cytosol] + H+ [cytosol] + Phosphate [cytosol] + Phosphatidylethanolamine (didodecanoyl, n-C12:0) [periplasm]
   Genes: ADY31988_1 or ADY32938_1

61. Phosphatidylethanolamine transport via ABC system (n-C14:0, periplasm)
   ATP [cytosol] + H2O [cytosol] + Phosphatidylethanolamine (ditetradecanoyl, n-C14:0) [cytosol] → ADP [cytosol] + H+ [cytosol] + Phosphate [cytosol] + Phosphatidylethanolamine (ditetradecanoyl, n-C14:0) [periplasm]
   Genes: ADY31988_1 or ADY32938_1

62. Phosphatidylethanolamine transport via ABC system (n-C14:1, periplasm)
   ATP [cytosol] + H2O [cytosol] + Phosphatidylethanolamine (ditetradec-7-enoyl, n-C14:1) [cytosol] → ADP [cytosol] + H+ [cytosol] + Phosphate [cytosol] + Phosphatidylethanolamine (ditetradec-7-enoyl, n-C14:1) [periplasm]
   Genes: ADY31988_1 or ADY32938_1

63. Phosphatidylethanolamine transport via ABC system (n-C16:0, periplasm)
   ATP [cytosol] + H2O [cytosol] + Phosphatidylethanolamine (dihexadecanoyl, n-C16:0) [cytosol] → ADP [cytosol] + H+ [cytosol] + Phosphate [cytosol] + Phosphatidylethanolamine (dihexadecanoyl, n-C16:0) [periplasm]
   Genes: ADY31988_1 or ADY32938_1

64. Phosphatidylethanolamine transport via ABC system (n-C16:1, periplasm)
   ATP [cytosol] + H2O [cytosol] + Phosphatidylethanolamine (dihexadec-9enoyl, n-C16:1) [cytosol] → ADP [cytosol] + H+ [cytosol] + Phosphate [cytosol] + Phosphatidylethanolamine (dihexadec-9enoyl, n-C16:1) [periplasm]
   Genes: ADY31988_1 or ADY32938_1

65. Phosphatidylethanolamine transport via ABC system (n-C18:0, periplasm)
   ATP [cytosol] + H2O [cytosol] + Phosphatidylethanolamine (dioctadecanoyl, n-C18:0) [cytosol] → ADP [cytosol] + H+ [cytosol] + Phosphate [cytosol] + Phosphatidylethanolamine (dioctadecanoyl, n-C18:0) [periplasm]
   Genes: ADY31988_1 or ADY32938_1

66. Phosphatidylethanolamine transport via ABC system (n-C18:1, periplasm)
   ATP [cytosol] + H2O [cytosol] + Phosphatidylethanolamine (dioctadec-11-enoyl, n-C18:1) [cytosol] → ADP [cytosol] + H+ [cytosol] + Phosphate [cytosol] + Phosphatidylethanolamine (dioctadec-11-enoyl, n-C18:1) [periplasm]
   Genes: ADY31988_1 or ADY32938_1

67. Phosphatidylglycerol transport via ABC system (n-C12:0, periplasm)
   ATP [cytosol] + H2O [cytosol] + Phosphatidylglycerol (didodecanoyl, n-C12:0) [cytosol] → ADP [cytosol] + H+ [cytosol] + Phosphate [cytosol] + Phosphatidylglycerol (didodecanoyl, n-C12:0) [periplasm]
   Genes: ADY31988_1 or ADY32938_1

68. Phosphatidylglycerol transport via ABC system (n-C14:0, periplasm)
   ATP [cytosol] + H2O [cytosol] + Phosphatidylglycerol (ditetradecanoyl, n-C14:0) [cytosol] → ADP [cytosol] + H+ [cytosol] + Phosphate [cytosol] + Phosphatidylglycerol (ditetradecanoyl, n-C14:0) [periplasm]
   Genes: ADY31988_1 or ADY32938_1

69. Phosphatidylglycerol transport via ABC system (n-C14:1, periplasm)
   ATP [cytosol] + H2O [cytosol] + Phosphatidylglycerol (ditetradec-7-enoyl, n-C14:1) [cytosol] → ADP [cytosol] + H+ [cytosol] + Phosphate [cytosol] + Phosphatidylglycerol (ditetradec-7-enoyl, n-C14:1) [periplasm]
   Genes: ADY31988_1 or ADY32938_1

70. Phosphatidylglycerol transport via ABC system (n-C16:0, periplasm)
   ATP [cytosol] + H2O [cytosol] + Phosphatidylglycerol (dihexadecanoyl, n-C16:0) [cytosol] → ADP [cytosol] + H+ [cytosol] + Phosphate [cytosol] + Phosphatidylglycerol (dihexadecanoyl, n-C16:0) [periplasm]
   Genes: ADY31988_1 or ADY32938_1

71. Phosphatidylglycerol transport via ABC system (n-C16:1, periplasm)
   ATP [cytosol] + H2O [cytosol] + Phosphatidylglycerol (dihexadec-9-enoyl, n-C16:1) [cytosol] → ADP [cytosol] + H+ [cytosol] + Phosphate [cytosol] + Phosphatidylglycerol (dihexadec-9-enoyl, n-C16:1) [periplasm]
   Genes: ADY31988_1 or ADY32938_1

72. Phosphatidylglycerol transport via ABC system (n-C18:0, periplasm)
   ATP [cytosol] + H2O [cytosol] + Phosphatidylglycerol (dioctadecanoyl, n-C18:0) [cytosol] → ADP [cytosol] + H+ [cytosol] + Phosphate [cytosol] + Phosphatidylglycerol (dioctadecanoyl, n-C18:0) [periplasm]
   Genes: ADY31988_1 or ADY32938_1

73. Phosphatidylglycerol transport via ABC system (n-C18:1, periplasm)
   ATP [cytosol] + H2O [cytosol] + Phosphatidylglycerol (dioctadec-11-enoyl, n-C18:1) [cytosol] → ADP [cytosol] + H+ [cytosol] + Phosphate [cytosol] + Phosphatidylglycerol (dioctadec-11-enoyl, n-C18:1) [periplasm]
   Genes: ADY31988_1 or ADY32938_1

74. Phosphatidylglycerophosphate transport via ABC system (n-C16:0, periplasm)
   ATP [cytosol] + H2O [cytosol] + Phosphatidylglycerophosphate (dihexadecanoyl, n-C16:0) [cytosol] → ADP [cytosol] + H+ [cytosol] + Phosphate [cytosol] + Phosphatidylglycerophosphate (dihexadecanoyl, n-C16:0) [periplasm]
   Genes: ADY31988_1 or ADY32938_1

75. Phosphatidylglycerophosphate transport via ABC system (n-C16:1, periplasm)
   ATP [cytosol] + H2O [cytosol] + Phosphatidylglycerophosphate (dihexadec-9-enoyl, n-C16:1) [cytosol] → ADP [cytosol] + H+ [cytosol] + Phosphate [cytosol] + Phosphatidylglycerophosphate (dihexadec-9-enoyl, n-C16:1) [periplasm]
   Genes: ADY31988_1 or ADY32938_1

76. Phosphatidylglycerophosphate transport via ABC system (n-C18:1, periplasm)
   ATP [cytosol] + H2O [cytosol] + Phosphatidylglycerophosphate (dioctadec-11-enoyl, n-C18:1) [cytosol] → ADP [cytosol] + H+ [cytosol] + Phosphate [cytosol] + Phosphatidylglycerophosphate (dioctadec-11-enoyl, n-C18:1) [periplasm]
   Genes: ADY31988_1 or ADY32938_1

77. Phosphate transport in via three Na+ symporter (periplasm)
   3 Sodium [periplasm] + Phosphate [periplasm] → 3 Sodium [cytosol] + Phosphate [cytosol]
   Genes: ADY33371_1

78. Inorganic diphosphatase (one proton translocation) (periplasm), EC 3.6.1.1
   H2O [cytosol] + Diphosphate [cytosol] → 2 Phosphate [cytosol] + H+ [periplasm]
   Genes: ADY31850_1

79. Na+/Propionate symporter (periplasm)
   Sodium [periplasm] + Propionate (n-C3:0) [periplasm] → Sodium [cytosol] + Propionate (n-C3:0) [cytosol]

80. L-Prolinylglycine (Pro-Gly) transport via ABC system (periplasm)
   ATP [cytosol] + H2O [cytosol] + L-Prolinylglycine [periplasm] → ADP [cytosol] + H+ [cytosol] + Phosphate [cytosol] + L-Prolinylglycine [cytosol]

81. Salmochelin S4 transport via ABC system periplasm
   ATP [cytosol] + H2O [cytosol] + Salmochelin-S4 [cytosol] → ADP [cytosol] + H+ [cytosol] + Phosphate [cytosol] + Salmochelin-S4 [periplasm]
   Genes: ADY31463_1

82. D-tartrate transport via proton symport (3 H) (periplasm)
   3 H+ [periplasm] + D-tartrate [periplasm] → 3 H+ [cytosol] + D-tartrate [cytosol]
   Genes: ADY31746_1

83. Urea transport via facilitate diffusion (periplasm)
   Urea [periplasm] ⇌ Urea [cytosol]
   Genes: ADY32289_1

84. L-xylulose transport in via proton symport (periplasm)
   H+ [periplasm] + L-Xylulose [periplasm] → H+ [cytosol] + L-Xylulose [cytosol]

85. Zinc transport out via antiport (periplasm)
   Zinc [cytosol] + H+ [periplasm] + Potassium [periplasm] → H+ [cytosol] + Potassium [cytosol] + Zinc [periplasm]
   Genes: ADY32079_1 and ADY32920_1 and ADY33509_1 and ADY33777_1

86. L-arabinose transport via proton symport (periplasm)
   L-Arabinose [periplasm] + H+ [periplasm] ⇌ L-Arabinose [cytosol] + H+ [cytosol]
   Genes: ADY32288_1

87. L-arabinose transport via proton antiport (periplasm)
   L-Arabinose [cytosol] + H+ [periplasm] → H+ [cytosol] + L-Arabinose [periplasm]
   Genes: ADY32281_1

88. D-arabinose transport via proton symport (periplasm)
   H+ [periplasm] + D Arabinose [periplasm] → H+ [cytosol] + D Arabinose [cytosol]

89. D-arabinose transport via proton antiport (periplasm)
   H+ [periplasm] + D Arabinose [cytosol] → H+ [cytosol] + D Arabinose [periplasm]
   Genes: ADY32281_1 or ADY34457_1

90. Iron (II) transport via ABC system (GTP) (periplasm)
   GTP [cytosol] + H2O [cytosol] + Fe2+ [periplasm] → Fe2+ [cytosol] + GDP [cytosol] + H+ [cytosol] + Phosphate [cytosol]
   Genes: ADY33839_1

91. Iron(II) transport out via antiport (periplasm)
   Fe2+ [cytosol] + H+ [periplasm] + Potassium [periplasm] → H+ [cytosol] + Potassium [cytosol] + Fe2+ [periplasm]
   Genes: ADY32079_1 and ADY32920_1 and ADY33509_1 and ADY33777_1

92. Lactose transport via proton aniport (periplasm)
   Lactose [cytosol] + H+ [periplasm] → H+ [cytosol] + Lactose [periplasm]
   Genes: ADY32281_1

93. Lactose transport via proton symport (periplasm)
   H+ [periplasm] + Lactose [periplasm] ⇌ H+ [cytosol] + Lactose [cytosol]